A KEGG organism pathway
Organism: Mycobacteroides abscessus subsp. massiliense GO 06 (Prokaryotes > Bacteria > Actinomycetota > Mycobacteroides)
Genes are placed on KEGG's reference pathway by orthology. The organism may not use every step.

## Reaction sequence 1
1) ADP => dADP. dADP + Thioredoxin disulfide + H2O <=> Thioredoxin + ADP (R02017, EC 1.17.4.1). Catalysed by ribonucleoside-diphosphate reductase alpha chain: MYCMA_1879; ribonucleoside-diphosphate reductase beta chain: MYCMA_1875, MYCMA_2228.
2) dADP <=> dATP. ATP + dADP <=> ADP + dATP (R01137, EC 2.7.4.6). Catalysed by nucleoside-diphosphate kinase: MYCMA_10540.
3) New starting compound: GDP => dGDP. dGDP + Thioredoxin disulfide + H2O <=> GDP + Thioredoxin (R02019, EC 1.17.4.1). Catalysed by ribonucleoside-diphosphate reductase alpha chain: MYCMA_1879; ribonucleoside-diphosphate reductase beta chain: MYCMA_1875, MYCMA_2228.
4) dGDP <=> dGTP. ATP + dGDP <=> ADP + dGTP (R01857, EC 2.7.4.6). Catalysed by nucleoside-diphosphate kinase: MYCMA_10540.
5) New starting compound: CDP => dCDP. dCDP + Thioredoxin disulfide + H2O <=> Thioredoxin + CDP (R02024, EC 1.17.4.1). Catalysed by ribonucleoside-diphosphate reductase alpha chain: MYCMA_1879; ribonucleoside-diphosphate reductase beta chain: MYCMA_1875, MYCMA_2228.
6) dCDP <=> dCTP. ATP + dCDP <=> ADP + dCTP (R02326, EC 2.7.4.6). Catalysed by nucleoside-diphosphate kinase: MYCMA_10540.
7) New starting compound: UDP <=> dUDP. dUDP + Thioredoxin disulfide + H2O <=> Thioredoxin + UDP (R02018, EC 1.17.4.1). Catalysed by ribonucleoside-diphosphate reductase alpha chain: MYCMA_1879; ribonucleoside-diphosphate reductase beta chain: MYCMA_1875, MYCMA_2228.
8) dUDP <=> dUTP. ATP + dUDP <=> ADP + dUTP (R02331, EC 2.7.4.6). Catalysed by nucleoside-diphosphate kinase: MYCMA_10540.

## Reaction sequence 2
1) UDP <=> dUDP. Reaction R02018 (MYCMA_1879, MYCMA_1875, MYCMA_2228), as in step 7 of reaction sequence 1.
2) dUDP <=> dUTP. Reaction R02331 (MYCMA_10540), as in step 8 of reaction sequence 1.
3) dUTP => dUMP. dUTP + H2O <=> dUMP + Diphosphate (R02100, EC 3.6.1.23). Catalysed by dUTP diphosphatase: MYCMA_1657.
4) dUMP => dTMP. dUMP + 5,10-Methylenetetrahydrofolate <=> Dihydrofolate + dTMP (R02101, EC 2.1.1.45). Catalysed by thymidylate synthase: MYCMA_1696. Alternatively: 5,10-Methylenetetrahydrofolate + dUMP + NADPH + H+ <=> Tetrahydrofolate + dTMP + NADP+ (R06613, EC 2.1.1.148). Catalysed by thymidylate synthase (FAD): thyX (MYCMA_07200).
5) dTMP => dTDP. ATP + dTMP <=> ADP + dTDP (R02094, EC 2.7.4.9). Catalysed by dTMP kinase: MYCMA_1972.
6) dTDP <=> dTTP. ATP + dTDP <=> ADP + dTTP (R02093, EC 2.7.4.6). Catalysed by nucleoside-diphosphate kinase: MYCMA_10540.

## Reaction sequence 3
1) IMP => Xanthosine 5'-phosphate. IMP + NAD+ + H2O <=> Xanthosine 5'-phosphate + NADH + H+ (R01130, EC 1.1.1.205). Catalysed by IMP dehydrogenase: MYCMA_2044, MYCMA_2045.
2) Xanthosine 5'-phosphate => GMP. ATP + Xanthosine 5'-phosphate + Ammonia <=> AMP + Diphosphate + GMP (R01230, EC 6.3.5.2). Catalysed by GMP synthase (glutamine-hydrolysing): guaA (MYCMA_2042). Alternatively: ATP + Xanthosine 5'-phosphate + L-Glutamine + H2O <=> AMP + Diphosphate + GMP + L-Glutamate (R01231, EC 6.3.5.2). Catalysed by GMP synthase (glutamine-hydrolysing): guaA.
3) GMP <=> GDP. ATP + GMP <=> ADP + GDP (R00332, EC 2.7.4.8). Catalysed by guanylate kinase: MYCMA_1554.
4) GDP <=> GTP. ATP + GDP <=> ADP + GTP (R00330, EC 2.7.4.6). Catalysed by nucleoside-diphosphate kinase: MYCMA_10540.

## Reaction sequence 4
1) UMP <=> UDP. ATP + UMP <=> ADP + UDP (R00158, EC 2.7.4.22). Catalysed by uridylate kinase: MYCMA_1749.
2) UDP <=> UTP. ATP + UDP <=> ADP + UTP (R00156, EC 2.7.4.6). Catalysed by nucleoside-diphosphate kinase: MYCMA_10540.
3) UTP => CTP. ATP + UTP + Ammonia <=> ADP + Orthophosphate + CTP (R00571, EC 6.3.4.2). Catalysed by CTP synthase: MYCMA_1275. Alternatively: ATP + UTP + L-Glutamine + H2O <=> ADP + Orthophosphate + CTP + L-Glutamate (R00573, EC 6.3.4.2). Catalysed by CTP synthase: MYCMA_1275.
4) CTP <=> CDP. ATP + CDP <=> ADP + CTP (R00570, EC 2.7.4.6). Catalysed by nucleoside-diphosphate kinase: MYCMA_10540.

## Reaction sequence 5
1) IMP => N6-(1,2-Dicarboxyethyl)-AMP. GTP + IMP + L-Aspartate <=> GDP + Orthophosphate + N6-(1,2-Dicarboxyethyl)-AMP (R01135, EC 6.3.4.4). Catalysed by adenylosuccinate synthase: MYCMA_2366.
2) N6-(1,2-Dicarboxyethyl)-AMP => AMP. N6-(1,2-Dicarboxyethyl)-AMP <=> Fumarate + AMP (R01083, EC 4.3.2.2). Catalysed by adenylosuccinate lyase: MYCMA_0365.
3) AMP <=> ADP. ATP + AMP <=> 2 ADP (R00127, EC 2.7.4.3). Catalysed by adenylate kinase: MYCMA_2084.
4) ADP <=> ATP. ATP + NDP <=> ADP + Nucleoside triphosphate (R00331, EC 2.7.4.6). Catalysed by nucleoside-diphosphate kinase: MYCMA_10540.

## Reaction sequence 6 (genes listed for only part of it)
1) GMP => Guanosine. Reaction R01227. No gene is listed for this step.
2) Guanosine <=> Guanine. Guanosine + Orthophosphate <=> Guanine + alpha-D-Ribose 1-phosphate (R02147, EC 2.4.2.1). Catalysed by purine-nucleoside phosphorylase: MYCMA_2012; purine-nucleoside/S-methyl-5'-thioadenosine phosphorylase / adenosine deaminase: MYCMA_09780.
3) Guanine => Xanthine. Guanine + H2O <=> Xanthine + Ammonia (R01676, EC 3.5.4.3). Catalysed by guanine deaminase: MYCMA_1621.
4) Xanthine => Urate. Reaction R02103 or R02107. No gene is listed for this step.

## Further reactions
- Adenosine => Inosine. Adenosine + H2O <=> Inosine + Ammonia (R01560, EC 3.5.4.4). Catalysed by adenosine deaminase: MYCMA_2016; purine-nucleoside/S-methyl-5'-thioadenosine phosphorylase / adenosine deaminase: MYCMA_09780.
- Inosine <=> Hypoxanthine. Inosine + Orthophosphate <=> Hypoxanthine + alpha-D-Ribose 1-phosphate (R01863, EC 2.4.2.1). Catalysed by purine-nucleoside phosphorylase: MYCMA_2012; purine-nucleoside/S-methyl-5'-thioadenosine phosphorylase / adenosine deaminase: MYCMA_09780.
- Adenine <=> AMP. AMP + Diphosphate <=> Adenine + 5-Phospho-alpha-D-ribose 1-diphosphate (R00190, EC 2.4.2.7). Catalysed by adenine phosphoribosyltransferase: MYCMA_1590.
- Hypoxanthine => IMP. IMP + Diphosphate <=> Hypoxanthine + 5-Phospho-alpha-D-ribose 1-diphosphate (R01132, EC 2.4.2.8). Catalysed by hypoxanthine phosphoribosyltransferase: MYCMA_0258.
- GMP => IMP. IMP + Ammonia + NADP+ <=> GMP + NADPH + H+ (R01134, EC 1.7.1.7). Catalysed by GMP reductase: MYCMA_1311.
- dGTP => Deoxyguanosine. dGTP + H2O <=> Deoxyguanosine + Triphosphate (R01856, EC 3.1.5.1). Catalysed by dGTPase: MYCMA_0932.
- Deoxyguanosine <=> Guanine. Deoxyguanosine + Orthophosphate <=> Guanine + 2-Deoxy-D-ribose 1-phosphate (R01969, EC 2.4.2.1). Catalysed by purine-nucleoside phosphorylase: MYCMA_2012.
- Guanine => GMP. GMP + Diphosphate <=> Guanine + 5-Phospho-alpha-D-ribose 1-diphosphate (R01229, EC 2.4.2.8). Catalysed by hypoxanthine phosphoribosyltransferase: MYCMA_0258.
- dGMP <=> dGDP. ATP + dGMP <=> ADP + dGDP (R02090, EC 2.7.4.8). Catalysed by guanylate kinase: MYCMA_1554.
- Uracil => UMP. UMP + Diphosphate <=> Uracil + 5-Phospho-alpha-D-ribose 1-diphosphate (R00966, EC 2.4.2.9). Catalysed by uracil phosphoribosyltransferase: MYCMA_2014; pyrimidine operon attenuation protein / uracil phosphoribosyltransferase: MYCMA_1560.
- CMP <=> CDP. ATP + CMP <=> ADP + CDP (R00512, EC 2.7.4.25). Catalysed by CMP/dCMP kinase: MYCMA_1282.
- Cytidine => Uridine. Cytidine + H2O <=> Uridine + Ammonia (R01878, EC 3.5.4.5). Catalysed by cytidine deaminase: MYCMA_2018.
- dUMP => dUDP. ATP + dUMP <=> ADP + dUDP (R02098, EC 2.7.4.9). Catalysed by dTMP kinase: MYCMA_1972.
- dCMP <=> dCDP. ATP + dCMP <=> ADP + dCDP (R01665, EC 2.7.4.25). Catalysed by CMP/dCMP kinase: MYCMA_1282.
- Deoxycytidine => Deoxyuridine. Deoxycytidine + H2O <=> Deoxyuridine + Ammonia (R02485, EC 3.5.4.5). Catalysed by cytidine deaminase: MYCMA_2018.
- dCTP => dUTP. dCTP + H2O <=> dUTP + Ammonia (R02325, EC 3.5.4.13). Catalysed by dCTP deaminase: MYCMA_2387.
- Thymidine <=> Thymine. Thymidine + Orthophosphate <=> Thymine + 2-Deoxy-D-ribose 1-phosphate (R01570, EC 2.4.2.4). Catalysed by thymidine phosphorylase: MYCMA_2017.
- dTTP => dTMP. dTTP + H2O <=> dTMP + Diphosphate (R11323, EC 3.6.1.9, 3.6.1.-). Catalysed by nucleoside triphosphate diphosphatase: MYCMA_0615; nucleoside triphosphate pyrophosphatase: MYCMA_1994.
- Inosine => Hypoxanthine. Inosine + H2O <=> Hypoxanthine + D-Ribose (R01770, EC 3.2.2.1). Catalysed by purine nucleosidase: MYCMA_2039.
- Adenosine <=> AMP. ATP + Adenosine <=> ADP + AMP (R00185, EC 2.7.1.20). Catalysed by adenosine kinase: MYCMA_1024.
- Adenosine => Adenine. Adenosine + H2O <=> Adenine + D-Ribose (R01245, EC 3.2.2.1). Catalysed by purine nucleosidase: MYCMA_2039.
- Adenosine <=> Adenine. Adenosine + Orthophosphate <=> Adenine + alpha-D-Ribose 1-phosphate (R01561, EC 2.4.2.1). Catalysed by purine-nucleoside phosphorylase: MYCMA_2012; purine-nucleoside/S-methyl-5'-thioadenosine phosphorylase / adenosine deaminase: MYCMA_09780.
- Xanthine => Xanthosine 5'-phosphate. Xanthosine 5'-phosphate + Diphosphate <=> Xanthine + 5-Phospho-alpha-D-ribose 1-diphosphate (R02142, EC 2.4.2.8). Catalysed by hypoxanthine phosphoribosyltransferase: MYCMA_0258.
- Xanthosine => Xanthine. Xanthosine + H2O <=> Xanthine + D-Ribose (R02143, EC 3.2.2.1). Catalysed by purine nucleosidase: MYCMA_2039.
- Xanthosine <=> Xanthine. Xanthosine + Orthophosphate <=> Xanthine + alpha-D-Ribose 1-phosphate (R02297, EC 2.4.2.1). Catalysed by purine-nucleoside phosphorylase: MYCMA_2012.
- ATP => AMP. ATP + H2O <=> AMP + Diphosphate (R00087, EC 3.6.1.9). Catalysed by nucleoside triphosphate diphosphatase: MYCMA_0615.
- GTP => GMP. GTP + H2O <=> GMP + Diphosphate (R00426, EC 3.6.1.9). Catalysed by nucleoside triphosphate diphosphatase: MYCMA_0615.
- UTP => UMP. UTP + H2O <=> UMP + Diphosphate (R00662, EC 3.6.1.9, 3.6.1.-). Catalysed by nucleoside triphosphate diphosphatase: MYCMA_0615; nucleoside triphosphate pyrophosphatase: MYCMA_1994.
- CTP => CMP. CTP + H2O <=> CMP + Diphosphate (R00515, EC 3.6.1.9, 3.6.1.-). Catalysed by nucleoside triphosphate diphosphatase: MYCMA_0615; nucleoside triphosphate pyrophosphatase: MYCMA_1994.
- Guanosine => Guanine. Guanosine + H2O <=> Guanine + D-Ribose (R01677, EC 3.2.2.1). Catalysed by purine nucleosidase: MYCMA_2039.
- XTP => Xanthosine 5'-phosphate. XTP + H2O <=> Xanthosine 5'-phosphate + Diphosphate (R02720, EC 3.6.1.66). Catalysed by XTP/dITP diphosphohydrolase: MYCMA_0808.
- dIDP <=> dITP. ATP + dIDP <=> ADP + dITP (R03530, EC 2.7.4.6). Catalysed by nucleoside-diphosphate kinase: MYCMA_10540.
- dITP => 2'-Deoxyinosine 5'-phosphate. dITP + H2O <=> 2'-Deoxyinosine 5'-phosphate + Diphosphate (R03531, EC 3.6.1.66). Catalysed by XTP/dITP diphosphohydrolase: MYCMA_0808.
- Deoxyinosine <=> Hypoxanthine. Deoxyinosine + Orthophosphate <=> Hypoxanthine + 2-Deoxy-D-ribose 1-phosphate (R02748, EC 2.4.2.1). Catalysed by purine-nucleoside phosphorylase: MYCMA_2012.
- IDP <=> ITP. ATP + IDP <=> ADP + ITP (R00722, EC 2.7.4.6). Catalysed by nucleoside-diphosphate kinase: MYCMA_10540.
- dAMP <=> dADP. ATP + dAMP <=> ADP + dADP (R01547, EC 2.7.4.3). Catalysed by adenylate kinase: MYCMA_2084.
- Deoxyadenosine => Deoxyinosine. Deoxyadenosine + H2O <=> Deoxyinosine + Ammonia (R02556, EC 3.5.4.4). Catalysed by adenosine deaminase: MYCMA_2016.
- Deoxyadenosine <=> Adenine. Deoxyadenosine + Orthophosphate <=> Adenine + 2-Deoxy-D-ribose 1-phosphate (R02557, EC 2.4.2.1). Catalysed by purine-nucleoside phosphorylase: MYCMA_2012.

Name of this pathway: Nucleotide metabolism - Mycobacteroides abscessus subsp. massiliense GO 06
KEGG pathway mmv01232
Class: Pathway map

## Modules complete in this genome
- Adenine ribonucleotide biosynthesis, IMP => ADP,ATP (M00049)
- Guanine ribonucleotide biosynthesis, IMP => GDP,GTP (M00050)
- Pyrimidine ribonucleotide biosynthesis, UMP => UDP/UTP,CDP/CTP (M00052)
- Deoxyribonucleotide biosynthesis, ADP/GDP/CDP/UDP => dATP/dGTP/dCTP/dUTP (M00053)
- Pyrimidine deoxyribonucleotide biosynthesis, UDP => dTTP (M00938)
